One subsystem of Cetobacterium_A_sp_NWS_MAG_00009_testmultiplegenomes (TheMEMOLab/SalmonMicrobialGenomeAtlas_SMGA), a genome-scale metabolic model of an organism or community that the file does not name: 29 reactions and 3 genes.

1. 10-methyl-3-hydroxy-dodecanoyl-ACP hydro-lyase
   10-methyl-3-hydroxy-dodecanoyl-ACP → 10-methyl-trans-dodec-2-enoyl-ACP + H2O  (cytosol)
   Genes: Cetobacterium_A_sp._NWS_MAG_00009__testmultiplegenomes.RAST.CDS.268

2. 11-methyl-3-hydroxy-dodecanoyl-ACP hydro-lyase
   11-methyl-3-hydroxy-dodecanoyl-ACP → 11-methyl-trans-dodec-2-enoyl-ACP + H2O  (cytosol)
   Genes: Cetobacterium_A_sp._NWS_MAG_00009__testmultiplegenomes.RAST.CDS.268

3. 3-hydroxyacyl-[acyl-carrier-protein] dehydratase (n-C12:0), EC 2.3.1.-, 2.3.1.85, 2.3.1.86
   (R)-3-Hydroxydodecanoyl-[acyl-carrier protein] → H2O + trans-Dodec-2-enoyl-[acyl-carrier protein]  (cytosol)
   Genes: Cetobacterium_A_sp._NWS_MAG_00009__testmultiplegenomes.RAST.CDS.268

4. 3-hydroxyacyl-[acyl-carrier-protein] dehydratase (n-C12:1), EC 4.2.1.61
   (R)-3-hydroxy-cis-dodec-5-enoyl-[acyl-carrier protein] → H2O + trans-3-cis-5-dodecenoyl-[acyl-carrier protein]  (cytosol)
   Genes: Cetobacterium_A_sp._NWS_MAG_00009__testmultiplegenomes.RAST.CDS.268

5. 3-hydroxyacyl-[acyl-carrier-protein] dehydratase (n-C14:1), EC 4.2.1.61
   (R)-3-hydroxy-cis-myristol-7-eoyl-[acyl-carrier protein] → H2O + trans-3-cis-7-myristoleoyl-[acyl-carrier protein]  (cytosol)
   Genes: Cetobacterium_A_sp._NWS_MAG_00009__testmultiplegenomes.RAST.CDS.268

6. 14-methyl-3-hydroxy-hexa-decanoyl-ACP hydro-lyase
   14-methyl-3-hydroxy-hexa-decanoyl-ACP → 14-methyl-trans-hexa-dec-2-enoyl-ACP + H2O  (cytosol)
   Genes: Cetobacterium_A_sp._NWS_MAG_00009__testmultiplegenomes.RAST.CDS.268

7. 15-methyl-3-hydroxy-hexa-decanoyl-ACP hydro-lyase
   15-methyl-3-hydroxy-hexa-decanoyl-ACP → 15-methyl-trans-hexa-dec-2-enoyl-ACP + H2O  (cytosol)
   Genes: Cetobacterium_A_sp._NWS_MAG_00009__testmultiplegenomes.RAST.CDS.268

8. 3-hydroxyacyl-[acyl-carrier-protein] dehydratase (n-C16:0), EC 2.3.1.-, 2.3.1.85, 2.3.1.86
   R-3-hydroxypalmitoyl-[acyl-carrier protein] → H2O + trans-Hexadec-2-enoyl-[acyl-carrier protein]  (cytosol)
   Genes: Cetobacterium_A_sp._NWS_MAG_00009__testmultiplegenomes.RAST.CDS.268

9. 3-hydroxyacyl-[acyl-carrier-protein] dehydratase (n-C18:0), EC 2.3.1.-, 4.2.1.-, 4.2.1.61
   (R)-3-Hydroxyoctadecanoyl-[acyl-carrier protein] → H2O + trans-octadec-2-enoyl-[acyl-carrier protein]  (cytosol)
   Genes: Cetobacterium_A_sp._NWS_MAG_00009__testmultiplegenomes.RAST.CDS.268

10. 3-hydroxyacyl-[acyl-carrier-protein] dehydratase (n-C4:0), EC 4.2.1.58
   (3R)-3-Hydroxyacyl-[acyl-carrier protein] → But-2-enoyl-[acyl-carrier protein] + H2O  (cytosol)
   Genes: Cetobacterium_A_sp._NWS_MAG_00009__testmultiplegenomes.RAST.CDS.268

11. 4-methyl-3-hydroxy-hexanoyl-ACP hydro-lyase
   4-methyl-3-hydroxy-hexanoyl-ACP → 4-methyl-trans-hex-2-enoyl-ACP + H2O  (cytosol)
   Genes: Cetobacterium_A_sp._NWS_MAG_00009__testmultiplegenomes.RAST.CDS.268

12. 5-methyl-3-hydroxy-hexanoyl-ACP hydro-lyase
   5-methyl-3-hydroxy-hexanoyl-ACP → 5-methyl-trans-hex-2-enoyl-ACP + H2O  (cytosol)
   Genes: Cetobacterium_A_sp._NWS_MAG_00009__testmultiplegenomes.RAST.CDS.268

13. 3-hydroxyacyl-[acyl-carrier-protein] dehydratase (n-C6:0), EC 2.3.1.-, 2.3.1.85, 2.3.1.86
   (R)-3-Hydroxyhexanoyl-[acyl-carrier protein] → H2O + trans-Hex-2-enoyl-[acyl-carrier protein]  (cytosol)
   Genes: Cetobacterium_A_sp._NWS_MAG_00009__testmultiplegenomes.RAST.CDS.268

14. 7-methyl-3-hydroxy-octanoyl-ACP hydro-lyase
   7-methyl-3-hydroxy-octanoyl-ACP → 7-methyl-trans-oct-2-enoyl-ACP + H2O  (cytosol)
   Genes: Cetobacterium_A_sp._NWS_MAG_00009__testmultiplegenomes.RAST.CDS.268

15. 3-hydroxyacyl-[acyl-carrier-protein] dehydratase (n-C8:0), EC 2.3.1.-, 2.3.1.85, 2.3.1.86
   (R)-3-Hydroxyoctanoyl-[acyl-carrier protein] → H2O + trans-Oct-2-enoyl-[acyl-carrier protein]  (cytosol)
   Genes: Cetobacterium_A_sp._NWS_MAG_00009__testmultiplegenomes.RAST.CDS.268

16. 3-oxoacyl-[acyl-carrier-protein] synthase (n-C10:0), EC 2.3.1.86
   H+ + Malonyl-[acyl-carrier protein] + Octanoyl-ACP (n-C8:0ACP) → 3-Oxodecanoyl-[acyl-carrier protein] + acyl carrier protein + CO2  (cytosol)
   Genes: Cetobacterium_A_sp._NWS_MAG_00009__testmultiplegenomes.RAST.CDS.332

17. acyl-[acyl-carrier-protein] synthetase  (n-C14:1), EC 6.2.1.20
   acyl carrier protein + ATP + tetradecenoate (n-C14:1) → AMP + Diphosphate + cis-tetradec-7-enoyl-[acyl-carrier protein] (n-C14:1)  (cytosol)
   Genes: Cetobacterium_A_sp._NWS_MAG_00009__testmultiplegenomes.RAST.CDS.888

18. acyl-[acyl-carrier-protein] synthetase  (n-C16:1)
   acyl carrier protein + ATP + Hexadecenoate (n-C16:1) → AMP + cis-hexadec-9-enoyl-[acyl-carrier protein] (n-C16:1) + Diphosphate  (cytosol)
   Genes: Cetobacterium_A_sp._NWS_MAG_00009__testmultiplegenomes.RAST.CDS.888

19. acyl-[acyl-carrier-protein] synthetase  (n-C12:0), EC 6.2.1.
   acyl carrier protein + ATP + laurate → AMP + Dodecanoyl-ACP (n-C12:0ACP) + Diphosphate  (cytosol)
   Genes: Cetobacterium_A_sp._NWS_MAG_00009__testmultiplegenomes.RAST.CDS.888

20. 3-oxoacyl-[acyl-carrier-protein] synthase (n-C14:0), EC 2.3.1.86
   Dodecanoyl-ACP (n-C12:0ACP) + H+ + Malonyl-[acyl-carrier protein] → 3-Oxotetradecanoyl-[acyl-carrier protein] + acyl carrier protein + CO2  (cytosol)
   Genes: Cetobacterium_A_sp._NWS_MAG_00009__testmultiplegenomes.RAST.CDS.332

21. 3-oxoacyl-[acyl-carrier-protein] reductase (n-C14:0), EC 1.1.1.100, 2.3.1.-, 2.3.1.85
   3-Oxotetradecanoyl-[acyl-carrier protein] + H+ + NADPH ⇌ (R)-3-Hydroxytetradecanoyl-[acyl-carrier protein] + NADP+  (cytosol)

22. acyl-[acyl-carrier-protein] synthetase  (n-C10:0), EC 6.2.1.20
   acyl carrier protein + ATP + Decanoate (n-C10:0) → AMP + Decanoyl-ACP (n-C10:0ACP) + Diphosphate  (cytosol)
   Genes: Cetobacterium_A_sp._NWS_MAG_00009__testmultiplegenomes.RAST.CDS.888

23. 3-oxoacyl-[acyl-carrier-protein] synthase (n-C12:0), EC 2.3.1.86
   Decanoyl-ACP (n-C10:0ACP) + H+ + Malonyl-[acyl-carrier protein] → 3-Oxododecanoyl-[acyl-carrier protein] + acyl carrier protein + CO2  (cytosol)
   Genes: Cetobacterium_A_sp._NWS_MAG_00009__testmultiplegenomes.RAST.CDS.332

24. 3-oxoacyl-[acyl-carrier-protein] synthase (n-C16:0), EC 2.3.1.86
   H+ + Malonyl-[acyl-carrier protein] + Myristoyl-ACP (n-C14:0ACP) → 3-Oxohexadecanoyl-[acyl-carrier protein] + acyl carrier protein + CO2  (cytosol)
   Genes: Cetobacterium_A_sp._NWS_MAG_00009__testmultiplegenomes.RAST.CDS.332

25. 3-oxoacyl-[acyl-carrier-protein] synthase (n-C18:0), EC 2.3.1.41
   H+ + Malonyl-[acyl-carrier protein] + Palmitoyl-ACP (n-C16:0ACP) → 3-Oxooctadecanoyl-[acyl-carrier protein] + acyl carrier protein + CO2  (cytosol)
   Genes: Cetobacterium_A_sp._NWS_MAG_00009__testmultiplegenomes.RAST.CDS.332

26. 3-oxoacyl-[acyl-carrier-protein] synthase (n-C6:0), EC 2.3.1.86
   Butyryl-ACP (n-C4:0ACP) + H+ + Malonyl-[acyl-carrier protein] → 3-Oxohexanoyl-[acyl-carrier protein] + acyl carrier protein + CO2  (cytosol)
   Genes: Cetobacterium_A_sp._NWS_MAG_00009__testmultiplegenomes.RAST.CDS.332

27. 3-oxoacyl-[acyl-carrier-protein] synthase (n-C8:0), EC 2.3.1.86
   H+ + Hexanoyl-ACP (n-C6:0ACP) + Malonyl-[acyl-carrier protein] → 3-Oxooctanoyl-[acyl-carrier protein] + acyl carrier protein + CO2  (cytosol)
   Genes: Cetobacterium_A_sp._NWS_MAG_00009__testmultiplegenomes.RAST.CDS.332

28. Fatty-Acid- Coenzyme A Ligase (Tetradecanoate)
   ATP + CoA + tetradecanoate (n-C14:0) → AMP + Diphosphate + Tetradecanoyl-CoA (n-C14:0CoA)  (cytosol)

29. beta-ketoacyl-ACP synthase, EC 2.3.1.-, 2.3.1.179, 2.3.1.180
   Acetyl-ACP + H+ + Malonyl-[acyl-carrier protein] → acyl carrier protein + Acetoacetyl-ACP + CO2  (cytosol)
   Genes: Cetobacterium_A_sp._NWS_MAG_00009__testmultiplegenomes.RAST.CDS.332

Subsystem: Fatty acid synthesis